Chloroalkane and chloroalkene degradation - Paenibacillus polymyxa SC2
KEGG pathway ppm00625
Organism: Paenibacillus polymyxa SC2 (Prokaryotes > Bacteria > Bacilli > Paenibacillus)
Derived from the reference map by orthology, which does not show that the pathway is active here.
Class: Metabolism > Xenobiotics biodegradation and metabolism

Reactions:
Chloroacetaldehyde => Chloroacetic acid. Chloroacetaldehyde + NAD+ + H2O <=> Chloroacetic acid + NADH + H+ (R05286, EC 1.2.1.3). Catalysed by aldehyde dehydrogenase (NAD+): fusE (PPSC2_00395).
Chloroacetic acid => Glycolate. Chloroacetic acid + H2O <=> Glycolate + Hydrochloric acid (R05287, EC 3.8.1.2). Catalysed by 2-haloacid dehalogenase: yfnB (PPSC2_02730), yjjG (PPSC2_12005).
trans-3-Chloro-2-propene-1-ol => trans-3-Chloroallyl aldehyde. trans-3-Chloro-2-propene-1-ol + NAD+ <=> trans-3-Chloroallyl aldehyde + NADH + H+ (R05233, EC 1.1.1.1). Catalysed by S-(hydroxymethyl)glutathione dehydrogenase / alcohol dehydrogenase: adhB3 (PPSC2_24890); acetaldehyde dehydrogenase / alcohol dehydrogenase: adhE (PPSC2_15245); alcohol dehydrogenase, propanol-preferring: adhA (PPSC2_01630), adh3 (PPSC2_12305).
trans-3-Chloroallyl aldehyde => trans-3-Chloroacrylic acid. trans-3-Chloroallyl aldehyde + H2O <=> trans-3-Chloroacrylic acid + 2 H+ (R05237, EC 1.2.1.3). Catalysed by aldehyde dehydrogenase (NAD+): fusE.
cis-3-Chloro-2-propene-1-ol => cis-3-Chloroallyl aldehyde. cis-3-Chloro-2-propene-1-ol + NAD+ <=> cis-3-Chloroallyl aldehyde + NADH + H+ (R05234, EC 1.1.1.1). Catalysed by S-(hydroxymethyl)glutathione dehydrogenase / alcohol dehydrogenase: adhB3; acetaldehyde dehydrogenase / alcohol dehydrogenase: adhE; alcohol dehydrogenase, propanol-preferring: adhA, adh3.
cis-3-Chloroallyl aldehyde => cis-3-Chloroacrylic acid. cis-3-Chloroallyl aldehyde + H2O <=> cis-3-Chloroacrylic acid + 2 H+ (R05238, EC 1.2.1.3). Catalysed by aldehyde dehydrogenase (NAD+): fusE.
